A KEGG organism pathway
Organism: Stenotrophomonas maltophilia R551-3 (Prokaryotes > Bacteria > other Gammaproteobacteria > Stenotrophomonas)
Genes are placed on KEGG's reference pathway by orthology. The organism may not use every step.

Reactions
Ubiquinone + NADH + H+ => Ubiquinol + NAD+. Ubiquinone + NADH + H+ + 4 H+ <=> Ubiquinol + NAD+ + 4 H+ (R11945, EC 7.1.1.2). Catalysed by NADH-quinone oxidoreductase subunit A: Smal_2831; NADH-quinone oxidoreductase subunit B: Smal_2830; NADH-quinone oxidoreductase subunit C: Smal_2829.

Name of this pathway: Oxidative phosphorylation - Stenotrophomonas maltophilia R551-3
KEGG pathway smt00190
Class: Metabolism > Energy metabolism

Modules complete in this genome
Cytochrome bd ubiquinol oxidase (M00153)
NADH:quinone oxidoreductase, prokaryotes (M00144)
Succinate dehydrogenase, prokaryotes (M00149)
Cytochrome bc1 complex respiratory unit (M00151)
Cytochrome c oxidase, prokaryotes (M00155)
Cytochrome o ubiquinol oxidase (M00417)
F-type ATPase, prokaryotes and chloroplasts (M00157)
